Exchange and demand reactions in an organism or community that the file does not name
Subsystem of NausubeliERTm6 (maureencarey/paradigm), a genome-scale metabolic model of an organism or community that the file does not name. It holds 167 reactions.

Boundary reactions, extracellular, both ways: Copper; Dodecanoate (n-C12:0); Iron (Fe3+); Fe(III)dicitrate; Fe-enterobactin; Sn-Glycero-3-phosphocholine; Glycerophosphoserine; Glycerol 3-phosphate; Hydrogen peroxide; Myo-Inositol; Potassium; Maltotriose; Maltotetraose; Sodium; Putrescine; Taurine C2H7NO3S; Tetradecanoate (n-C14:0); Urea; Zinc; H+; Citrate; Cold adapted KDO(2)-lipid (A); Sn-Glycero-3-phospho-1-inositol; Reduced glutathione; Maltohexaose; Maltopentaose; Magnesium; Manganese; Molybdate; Nitrate; Octadecenoate (n-C18:1); Ornithine; Phosphate; Sulfate; Trehalose; KDO(2)-lipid IV(A); H2O; Ergosterol; Hexadecanoate (n-C16:0); Hexadecenoate (n-C16:1); Octadecanoate (n-C18:0); L-Glutamate; Maltose; D-Ribose; Sulfite; Zymosterol; D-Glucose; Sucrose; Spermidine; Bicarbonate; D-Xylose; Thiosulfate; Maltoheptaose; Calcium; L-Arginine; Fe2+; Cys Gly; L-Glutamine; Nickel; Xylobiose; Phosphatidylethanolamine (18:0/18:2(9Z,12Z)); Phosphatidylethanolamine (18:1(11Z)/18:2(9Z,12Z)); Phosphatidylethanolamine (18:1(11Z)/18:3(5Z,9Z,12Z)); Phosphatidylethanolamine (18:1(9Z)/18:1(9Z)); Phosphatidylethanolamine (18:1(9Z)/18:4(5Z,9Z,12Z,15Z)); Phosphatidylglycerophosphate (1-(11Z)-octadecenoyl,2-hexadecanoyl, 18:1(11Z)/16:0); R Acetoin; Cadmium; Ethanesulfonate; Butanesulfonate; Hexanesulfonate; Isethionate; L-Cysteate; Methanesulfonate; Decanoate (n-C10:0); Sn-Glycero-3-phosphoethanolamine; Glycerophosphoglycerol; Hexanoate (n-C6:0); Core oligosaccharide lipid A; KDO(2)-lipid (A); Octanoate (n-C8:0); Tungstate; Fecosterol; Salmochelin-S2-Fe-III; Salmochelin-S4-Fe-III; Chromate; Xylotriose; Xylan (4 backbone units, 1 glcur side chain); 1-Phosphatidyl-D-myo-inositol (1-(9Z)-octadecenoyl,2-hexadecanoyl, 18:1(9Z)/16:0); Phosphatidylethanolamine (18:0/18:1(9Z)); Phosphatidylethanolamine (18:1(9Z)/18:2(9Z,12Z)); Phosphatidylglycerol (1-(11Z)-octadecenoyl,2-hexadecanoyl, 18:1(11Z)/16:0); Phosphatidylglycerol (1-(9Z)-octadecenoyl,2-hexadecanoyl, 18:1(9Z)/16:0); Phosphatidylglycerophosphate (1-(9Z)-octadecenoyl,2-hexadecanoyl, 18:1(9Z)/16:0); Cob II alamin C62H88CoN13O14P; Ferrichrome C24H38FeN9O11; Sulfoacetate; Oxidized glutathione; Tetradecenoate (n-C14:1); Ferric 2,3-dihydroxybenzoylserine; Episterol; Co2+; Phosphatidylethanolamine (18:0/18:3(5Z,9Z,12Z)); Phosphatidylethanolamine (18:0/18:4(5Z,9Z,12Z,15Z)); Phosphatidylethanolamine (18:1(11Z)/18:1(9Z)); Phosphatidylethanolamine (18:1(11Z)/18:4(5Z,9Z,12Z,15Z)); Phosphatidylethanolamine (18:2(9Z,12Z)/18:3(5Z,9Z,12Z)); MOPS; 1,4-alpha-D-glucan; Glycerol 2-phosphate; Lanosterol; 2-(beta-D-Glucosyl)-sn-glycerol; 1-Phosphatidyl-D-myo-inositol (1-(11Z)-octadecenoyl,2-hexadecanoyl, 18:1(11Z)/16:0); Phosphatidylethanolamine (18:1(9Z)/18:3(5Z,9Z,12Z)); protein; Asparaginyl-Asparaginyl-Arginine; Aspartyl-Valyl-Asparagine; Lysyl-Phenylalanyl-Isoleucine; Valyl-Leucyl-Phenylalanine; Tryptophanyl-Threonyl-Isoleucine; Isoleucyl-Asparaginyl-Histidine; Isoleucyl-Arginyl-Isoleucine; Leucyl-Asparaginyl-Aspartate; Threonyl-Isoleucyl-Arginine; Adenosine 3',5'-bisphosphate; Beta-1,3/1,4-glucan (Barley, n=1500, Glc beta1->3,4 Glc); Methionyl-Methionyl-Isoleucine; Isolecyl-Prolyl-Lysine; Lysyl-Lysyl-Lysine; Threonyl-Asparaginyl-Tyrosine.
Boundary reactions, periplasm, both ways: 1,2-ditetradec-7-enoyl-sn-glycerol 3-phosphate; 1,2-ditetradecanoyl-sn-glycerol 3-phosphate; 1,2-dihexadecanoyl-sn-glycerol 3-phosphate; Phosphatidylethanolamine (ditetradecanoyl, n-C14:0); Phosphatidylethanolamine (dihexadecanoyl, n-C16:0); Phosphatidylglycerol (dihexadecanoyl, n-C16:0); Phosphatidylethanolamine (dihexadec-9enoyl, n-C16:1); Phosphatidylglycerophosphate (didodecanoyl, n-C12:0); Phosphatidylglycerol (didodecanoyl, n-C12:0); Phosphatidylglycerophosphate (ditetradec-7-enoyl, n-C14:1); Phosphatidylglycerol (ditetradecanoyl, n-C14:0); Phosphatidylglycerol (dioctadec-11-enoyl, n-C18:1); Heptosyl-glucosyl-heptosyl-heptosyl-kdo2-lipidA; Phosphatidylglycerophosphate (dihexadec-9-enoyl, n-C16:1); Heptosyl-glucosyl-heptosyl-heptosyl-kdo2-lipidA (glucosediamine); Phosphatidylglycerophosphate (dioctadecanoyl, n-C18:0); Phosphatidylserine (dioctadec-11-enoyl, n-C18:1); Phosphatidylserine (ditetradecanoyl, n-C14:0); Phosphatidylserine (dioctadecanoyl, n-C18:0); Phosphatidylglycerol (dihexadec-9-enoyl, n-C16:1); Phosphatidylglycerophosphate (dihexadecanoyl, n-C16:0); Phosphatidylglycerophosphate (dioctadec-11-enoyl, n-C18:1); Phosphatidylserine (didodecanoyl, n-C12:0); Phosphatidylserine (dihexadecanoyl, n-C16:0); Phosphatidylserine (ditetradec-7-enoyl, n-C14:1); Phosphatidylserine (dihexadec-9-enoyl, n-C16:1); 1,2-didodecanoyl-sn-glycerol 3-phosphate; 1,2-dioctadecanoyl-sn-glycerol 3-phosphate; 1,2-dioctadec-11-enoyl-sn-glycerol 3-phosphate; Phosphatidylethanolamine (didodecanoyl, n-C12:0); Phosphatidylethanolamine (dioctadecanoyl, n-C18:0); Phosphatidylethanolamine (dioctadec-11-enoyl, n-C18:1); Phosphatidylglycerol (ditetradec-7-enoyl, n-C14:1); Phosphatidylglycerol (dioctadecanoyl, n-C18:0); Phosphatidylethanolamine (ditetradec-7-enoyl, n-C14:1); Phosphatidylglycerophosphate (ditetradecanoyl, n-C14:0); 1,2-dihexadec-9-enoyl-sn-glycerol 3-phosphate.